One subsystem of SRR9222483.asm1 (Gibbons-Lab/2021_microbiome_course_data), a genome-scale metabolic model of an organism or community that the file does not name: 7 reactions and 7 genes.
The model file names no subsystems; reactions are grouped by the subsystem or pathway that their identifiers have in BiGG, VMH, KEGG or MetaCyc, so a group may be only a fragment of its pathway.

- 4-Aminobutanoate [periplasm] + ATP [cytosol] + H2O [cytosol] -> 4-Aminobutanoate [cytosol] + ADP [cytosol] + H+ [cytosol] + Phosphate [cytosol]. GABA transport via ABC system  periplasm, encoded by k141_72_76 and k141_72_77.
- 5-Aminopentanoate [periplasm] + ATP [cytosol] + H2O [cytosol] -> 5-Aminopentanoate [cytosol] + ADP [cytosol] + H+ [cytosol] + Phosphate [cytosol]. D amino valeric acid transport via ABC system  periplasm, encoded by k141_167_93.
- ATP [cytosol] + L-Carnosine [periplasm] + H2O [cytosol] -> ADP [cytosol] + L-Carnosine [cytosol] + H+ [cytosol] + Phosphate [cytosol]. Carnosine transport via ABC system  periplasm, no gene assigned.
- ATP [cytosol] + H2O [cytosol] + Phenylacetaldehyde [periplasm] -> ADP [cytosol] + H+ [cytosol] + Phenylacetaldehyde [cytosol] + Phosphate [cytosol]. Phenylacetaldehyde transport via ABC system  periplasm, encoded by k141_167_170.
- ATP [cytosol] + H2O [cytosol] + Phenethylamine [periplasm] -> ADP [cytosol] + H+ [cytosol] + Phenethylamine [cytosol] + Phosphate [cytosol]. Phenyl ethylamine transport via ABC system  periplasm, encoded by k141_167_170.
- ATP [cytosol] + H2O [cytosol] + Siroheme [periplasm] -> ADP [cytosol] + H+ [cytosol] + Phosphate [cytosol] + Siroheme [cytosol]. Siroheme transport via ABC system  periplasm to cytosol, encoded by k141_209_3 and k141_91_12.
- ATP [cytosol] + H2O [cytosol] + Urea [periplasm] -> ADP [cytosol] + H+ [cytosol] + Phosphate [cytosol] + Urea [cytosol]. Urea transport via ABC system (periplasm), encoded by k141_136_84. Rhea 32803, 32804; MetaNetX MNXR105155.

Subsystem: Transport, ABC system